One subsystem of 36809.583 (emmamglass/ProbioticsAndWomensHealth), a genome-scale metabolic model of Mycobacteroides abscessus: 38 reactions and 56 genes.
The model file names no subsystems; reactions are grouped by the subsystem or pathway that their identifiers have in BiGG, VMH, KEGG or MetaCyc, so a group may be only a fragment of its pathway.
Gene identifiers with a prefix, such as mab:MAB_2024, appear to be sequence matches in KEGG and can belong to other species.

1. 4-Guanidinobutanamide amidohydrolase, EC 3.5.1.4
   4-Guanidinobutanamide + H2O => 4-Guanidinobutanoate + NH3  (cytosol)
   Genes: mab:MAB_2024 or mab:MAB_1674c or lagg:B0E33_10030 or mmv:MYCMA_1155 or mab:MAB_0724c or mvq:MYVA_1393

2. L-erythro-4-Hydroxyglutamate:NAD+ oxidoreductase, EC 1.5.1.12, 1.5.99.8
   4-Hydroxy-L-glutamate + NADH + 2 H+ <=> L-4-Hydroxyglutamatesemialdehyde + H2O + NAD  (cytosol)
   Genes: mabl:MMASJCM_1358 or psl:Psta_0870

3. 1-Pyrroline-4-hydroxy-2-carboxylate aminohydrolase (decyclizing), EC 3.5.4.22
   2,5-Dioxopentanoate + NH3 => 1-Pyrroline-4-hydroxy-2-carboxylate + H2O + H+  (cytosol)
   Genes: kbs:EPA93_43780

4. N-Succinyl-L-Glutamate 5-Semialdehyde:Nad+ Oxidoreductase, EC 1.2.1.-, 1.2.1.71
   N-Succinyl-L-glutamate 5-semialdehyde + H2O + NAD <=> N-Succinyl-L-glutamate + NADH + 2 H+  (cytosol)
   Genes: ster:AOA14_14030

5. rxn05124, EC 1.4.3.-, 1.4.3.M3
   gamma-L-Glutamylputrescine + H2O + O2 => gamma-glutamyl-gamma-butyraldehyde + NH3 + H2O2  (cytosol)
   Genes: btt:HD73_0482 or mmv:MYCMA_1228 or nad:NCTC11293_03486

6. 5-Aminopentanoate:lipoate oxidoreductase (cyclizing), EC 1.21.4.1
   (R)-Lipoic acid + 5-Aminopentanoate <=> Dihydrolipoate + D-Proline  (cytosol)
   Genes: mab:MAB_0258c or mab:MAB_4633

7. ARGININE-DEIMINASE-RXN, EC 3.5.3.6
   H2O + L-Arginine => Citrulline + NH3  (cytosol)
   Genes: mab:MAB_1121

8. HPROa, EC 1.5.1.2
   trans-4-Hydroxy-L-proline + NAD <=> 3-Hydroxy-L-1-pyrroline-5-carboxylate + NADH + 2 H+  (cytosol)
   Genes: mab:MAB_4005c or srw:TUE45_01401

9. L-hydroxyproline dehydrogenase (NADP), EC 1.5.1.2
   NADP + trans-4-Hydroxy-L-proline <=> NADPH + 2 H+ + 3-Hydroxy-L-1-pyrroline-5-carboxylate  (cytosol)
   Genes: mab:MAB_4005c or srw:TUE45_01401

10. Creatinine amidohydrolase, EC 3.5.2.10
   Creatinine + H2O <=> Creatine  (cytosol)
   Genes: mmv:MYCMA_2119

11. L-erythro-4-Hydroxyglutamate:2-oxoglutarate aminotransferase, EC 2.6.1.1, 2.6.1.23
   (2S,4R)-2-amino-4-hydroxypentanedioate + 2-Oxoglutarate <=> (2R)-2-hydroxy-4-oxopentanedioate + L-Glutamate  (cytosol)
   Genes: tts:Ththe16_0341

12. ATP-L-glutamate 5-phosphotransferase, EC 2.7.2.11
   ATP + L-Glutamate <=> L-Glutamyl 5-phosphate + ADP  (cytosol)
   Genes: mab:MAB_1613

13. Glutamate-5-Semialdehyde Dehydrogenase, Glyoxysome, EC 1.2.1.41
   NADPH + H+ + L-Glutamyl 5-phosphate => NADP + Phosphate + L-Glutamate5-semialdehyde  (cytosol)
   Genes: mab:MAB_1618

14. L-Ornithine:2-oxo-acid aminotransferase, EC 2.6.1.13
   Ornithine + 2-Oxoglutarate <=> L-Glutamate5-semialdehyde + L-Glutamate  (cytosol)
   Genes: mab:MAB_3841 or gpo:GPOL_c15240

15. L-Glutamate 5-semialdehyde:NAD+ oxidoreductase, EC 1.2.1.88, 1.5.1.12
   H2O + NAD + L-Glutamate5-semialdehyde <=> NADH + L-Glutamate + 2 H+  (cytosol)
   Genes: mabl:MMASJCM_1358 or psl:Psta_0870

16. Amino-Acid N-Acetyltransferase, EC 2.3.1.1
   Acetyl-CoA + L-Glutamate => N-Acetyl-L-glutamate + CoA + H+  (cytosol)
   Genes: mab:MAB_3072 or mab:MAB_4188 or ami:Amir_0769 or mthn:4412656_02778 or mab:MAB_2337

17. ACETYLGLUTKIN-RXN, EC 2.7.2.8
   ATP + N-Acetyl-L-glutamate <=> n-acetylglutamyl-phosphate + ADP  (cytosol)
   Genes: mab:MAB_2338

18. N-Acetyl-G-Glutamyl-Phosphate Reductase, Irreversible, Mitochondrial, EC 1.2.1.38
   NADPH + H+ + n-acetylglutamyl-phosphate <=> 2-Acetamido-5-oxopentanoate + NADP + Phosphate  (cytosol)
   Genes: mab:MAB_2336

19. 2-N-acetyl-L-ornithine:2-oxoglutarate 5-aminotransferase, EC 2.6.1.11
   2-Oxoglutarate + N-Acetylornithine <=> L-Glutamate + 2-Acetamido-5-oxopentanoate  (cytosol)
   Genes: rha:RHA1_ro10420 or mab:MAB_2339

20. putrescine:2-oxoglutarate aminotransferase, EC 2.6.1.29, 2.6.1.82
   2-Oxoglutarate + Putrescine <=> L-Glutamate + 4-Aminobutanal  (cytosol)
   Genes: mab:MAB_2279

21. 2-N-acetyl-L-ornithine:L-glutamate N-acetyltransferase, EC 2.3.1.35
   N-Acetylornithine + L-Glutamate <=> Ornithine + N-Acetyl-L-glutamate  (cytosol)
   Genes: mab:MAB_2337

22. L-Ornithine Ammonia-Lyase (Cyclizing; L-Proline-Forming), EC 4.3.1.12
   Ornithine => L-Proline + NH3  (cytosol)
   Genes: car:cauri_1343

23. Proline Racemase, EC 5.1.1.4
   L-Proline => D-Proline  (cytosol)
   Genes: hdi:HDIA_0807

24. 1-pyrroline-5-carboxylate reductase, EC 1.5.1.2
   NADP + L-Proline <=> NADPH + 2 H+ + 1-Pyrroline-5-carboxylate  (cytosol)
   Genes: mab:MAB_4005c or srw:TUE45_01401

25. 1-pyrroline-5-carboxylate reductase, EC 1.5.1.2
   NAD + L-Proline <=> NADH + 2 H+ + 1-Pyrroline-5-carboxylate  (cytosol)
   Genes: mab:MAB_4005c or srw:TUE45_01401

26. Carbamoyl-phosphate:L-ornithine carbamoyltransferase, EC 2.1.3.3
   Ornithine + Carbamoylphosphate => Phosphate + H+ + Citrulline  (cytosol)
   Genes: mab:MAB_2340

27. putrescine:pyruvate aminotransferase, EC 2.6.1.-, 2.6.1.113, 2.6.1.29
   Pyruvate + Putrescine <=> L-Alanine + 4-Aminobutanal  (cytosol)
   Genes: chl:Chy400_2377

28. 4-Aminobutyraldehyde:NAD+ oxidoreductase, EC 1.2.1.3
   H2O + NADP + 4-Aminobutanal <=> GABA + NADPH + 2 H+  (cytosol)
   Genes: rfr:Rfer_1025 or mab:MAB_3649 or mab:MAB_1218 or mab:MAB_4484 or mab:MAB_4605c

29. 1-pyrroline dehydrogenase, EC 1.2.1.-, 1.2.1.19, 1.2.1.3
   H2O + NAD + 4-Aminobutanal <=> NADH + 2 H+ + GABA  (cytosol)
   Genes: rfr:Rfer_1025 or mab:MAB_3649 or mab:MAB_1218 or mab:MAB_4484 or mab:MAB_4605c

30. Creatinine iminohydrolase, EC 3.5.4.1, 3.5.4.21
   H2O + H+ + Creatinine <=> N-Methylhydantoin + NH3  (cytosol)
   Genes: sfa:Sfla_2548

31. Urea:carbon-dioxide ligase (ADP-forming), EC 6.3.4.6
   ATP + Urea + H2CO3 <=> ADP + Phosphate + H+ + Allophanate  (cytosol)
   Genes: mmv:MYCMA_2278

32. Urea-1-carboxylate amidohydrolase, EC 3.5.1.54
   Allophanate + H2O + 3 H+ => 2 CO2 + 2 NH3  (cytosol)
   Genes: ndp:E2C04_14660 or mab:MAB_1558c or acb:A1S_1269

33. ARGDC, EC 4.1.1.19
   L-Arginine + H+ <=> CO2 + Agmatine  (cytosol)
   Genes: mmv:MYCMA_1365

34. AGMATINE-DEIMINASE-RXN, EC 3.5.3.12
   Agmatine + H2O => N-Carbamoylputrescine + NH3  (cytosol)
   Genes: are:AL755_00825 or mab:MAB_0588c or mab:MAB_2544c

35. N-Carbamoylputrescine amidohydrolase, EC 3.5.1.53
   N-Carbamoylputrescine + H2O + 2 H+ => CO2 + NH3 + Putrescine  (cytosol)
   Genes: mab:MAB_2545c

36. Putrescine:oxygen oxidoreductase (deaminating), EC 1.4.3.10, 1.4.3.22
   Putrescine + H2O + O2 => 4-Aminobutanal + NH3 + H2O2  (cytosol)
   Genes: mab:MAB_4321

37. N-Acetylputrescine:oxygen, EC 1.4.3.4
   N-Acetylputrescine + H2O + O2 => NH3 + H2O2 + N4-Acetylaminobutanal  (cytosol)
   Genes: miz:BAB75_02210 or mab:MAB_2659

38. N4-Acetylaminobutanal:NAD+ oxidoreductase, EC 1.2.1.3
   N4-Acetylaminobutanal + H2O + NAD <=> 4-Acetamidobutanoate + NADH + 2 H+  (cytosol)
   Genes: rfr:Rfer_1025 or mab:MAB_3649 or mab:MAB_1218 or mab:MAB_4484 or mab:MAB_4605c

Genes: hdi:HDIA_0807, mab:MAB_2024, mab:MAB_1674c, lagg:B0E33_10030, mmv:MYCMA_1155, mab:MAB_0724c, mvq:MYVA_1393, mab:MAB_1613, mab:MAB_3841, gpo:GPOL_c15240, mab:MAB_4321, are:AL755_00825, mab:MAB_0588c, mab:MAB_2544c, mab:MAB_2545c, mabl:MMASJCM_1358, psl:Psta_0870, kbs:EPA93_43780, ster:AOA14_14030, btt:HD73_0482, mmv:MYCMA_1228, nad:NCTC11293_03486, chl:Chy400_2377, mab:MAB_3072, mab:MAB_4188, ami:Amir_0769, mthn:4412656_02778, mab:MAB_2337, ndp:E2C04_14660, mab:MAB_1558c, acb:A1S_1269, mab:MAB_0258c, mab:MAB_4633, mab:MAB_2279, mab:MAB_2338, mab:MAB_1121, rfr:Rfer_1025, mab:MAB_3649, mab:MAB_1218, mab:MAB_4484, mab:MAB_4605c, mab:MAB_2336, mab:MAB_4005c, srw:TUE45_01401, mab:MAB_1618, mmv:MYCMA_2119, tts:Ththe16_0341, rha:RHA1_ro10420, mab:MAB_2339, car:cauri_1343, sfa:Sfla_2548, mmv:MYCMA_2278, mmv:MYCMA_1365, miz:BAB75_02210, mab:MAB_2659, mab:MAB_2340

Subsystem: Arginine and proline metabolism